Path2Models BMID000000140807: Penicillin and cephalosporin biosynthesis
Organism: Staphylococcus aureus (strain N315)
1 reaction and 1 gene.
The model assigns no subsystems; reactions are grouped by the KEGG pathway of their KEGG reaction, so a group may be only a fragment of its pathway. Arrows are two-way because the pipeline did not curate directions.

reaction | equation | compartment | EC | gene rule | PMID
Penicillin hydrolase | H2O + penicillin ⇌ penicilloic acid | intracellular | 3.5.2.6 | SAP010 | -